Cardiolipin Biosynthesis CL(a-13:0/i-13:0/18:0/25:0) (SMP0379054)

Organism: Homo sapiens
Category: Metabolite Pathway / Metabolic

Reactions among these elements:
1. Dihydroxyacetone phosphate + NADH => Glycerol 3-phosphate + NAD; catalyst: Glycerol-3-phosphate dehydrogenase [NAD(+)], cytoplasmic (GPD1)
2. Anteisotridecanoyl-CoA + Glycerol 3-phosphate => Coenzyme A + LysoPA(a-13:0/0:0); catalyst: Glycerol-3-phosphate acyltransferase (GPAM)
3. LysoPA(a-13:0/0:0) + Isotridecanoyl-CoA => PA(a-13:0/i-13:0) + Coenzyme A; catalyst: 1-Acyl-sn-glycerol-3-phosphate acyltransferase epsilon (AGPAT5)
4. Cytidine triphosphate + PA(a-13:0/i-13:0) => Pyrophosphate + CDP-DG(a-13:0/i-13:0); catalyst: Phosphatidate cytidylyltransferase 2 (CDS2)
5. CDP-DG(a-13:0/i-13:0) + Glycerol 3-phosphate => PGP(a-13:0/i-13:0) + Cytidine monophosphate; catalyst: CDP-diacylglycerol--glycerol-3-phosphate 3-phosphatidyltransferase, mitochondrial (PGS1)

Proteins:
Glycerol-3-phosphate dehydrogenase [NAD(+)], cytoplasmic (GPD1, P21695); 1-Acyl-sn-glycerol-3-phosphate acyltransferase epsilon (AGPAT5, Q9NUQ2); Phosphatidate cytidylyltransferase 2 (CDS2, O95674); CDP-diacylglycerol--glycerol-3-phosphate 3-phosphatidyltransferase, mitochondrial (PGS1, Q32NB8); Phosphatidylglycerophosphatase and protein-tyrosine phosphatase 1 (PTPMT1, Q8WUK0); Cardiolipin synthase (CRLS1, Q9UJA2); Glycerol-3-phosphate acyltransferase

Genes in the diagram:
GPAM

Metabolites:
Anteisotridecanoyl-CoA; CDP-DG(18:0/25:0); CDP-DG(a-13:0/i-13:0); Coenzyme A; Cytidine monophosphate; Cytidine triphosphate; Dihydroxyacetone phosphate; Glycerol 3-phosphate; Hydrogen Ion; Isotridecanoyl-CoA; LysoPA(a-13:0/0:0); NAD; NADH; PA(a-13:0/i-13:0); PG(16:0/16:0); PGP(a-13:0/i-13:0); Phosphate; Pyrophosphate; Water

Description:
Cardiolipin (CL) is an important component of the inner mitochondrial membrane where it constitutes about 20% of the total lipid composition. It is essential for the optimal function of numerous enzymes that are involved in mitochondrial energy metabolism (Wikipedia). Cardiolipin biosynthesis occurs mainly in the mitochondria, but there also exists an alternative synthesis route for CDP-diacylglycerol that takes place in the endoplasmic reticulum. This second route may supplement this pathway. All membrane-localized enzymes are coloured dark green in the image. First, dihydroxyacetone phosphate (or glycerone phosphate) from glycolysis is used by the cytosolic enzyme glycerol-3-phosphate dehydrogenase [NAD(+)] to synthesize sn-glycerol 3-phosphate. Second, the mitochondrial outer membrane enzyme glycerol-3-phosphate acyltransferase esterifies an acyl-group to the sn-1 position of sn-glycerol 3-phosphate to form 1-acyl-sn-glycerol 3-phosphate (lysophosphatidic acid or LPA). Third, the enzyme 1-acyl-sn-glycerol-3-phosphate acyltransferase converts LPA into phosphatidic acid (PA or 1,2-diacyl-sn-glycerol 3-phosphate) by esterifying an acyl-group to the sn-2 position of the glycerol backbone. PA is then transferred to the inner mitochondrial membrane to continue cardiolipin synthesis. Fourth, magnesium-dependent phosphatidate cytidylyltransferase catalyzes the conversion of PA into CDP-diacylglycerol. Fifth, CDP-diacylglycerol--glycerol-3-phosphate 3-phosphatidyltransferase synthesizes phosphatidylglycerophosphate (PGP). Sixth, phosphatidylglycerophosphatase and protein-tyrosine phosphatase dephosphorylates PGP to form phosphatidylglycerol (PG). Last, cardiolipin synthase catalyzes the synthesis of cardiolipin by transferring a phosphatidyl group from a second CDP-diacylglycerol to PG. It requires a divalent metal cation cofactor.

References:
PMID 16678169, PMID 21173190, PMID 22409430, PMID 18238778, PMID 16460752, PMID 24549054, PMID 7772607, PMID 14702039, PMID 17974005